beta-Lactam resistance - Bifidobacterium breve 689b
KEGG pathway bbrv01501
Organism: Bifidobacterium breve 689b (Prokaryotes > Bacteria > Actinomycetota > Bifidobacterium)
Projected from a reference pathway through KEGG orthologs, so not all of it need apply to this organism.
Class: Human Diseases > Drug resistance: antimicrobial

## Interactions and regulation (reference wiring, genes placed by orthology)
  Key: -> activation, -| inhibition, => induced expression, =| repressed expression, --- binding, -+- dissociation, ..> indirect effect, -/- lost interaction, ... state change.
  beta-Lactam antibiotics -| B689b_1292 [ftsI]
  beta-Lactam antibiotics -> B689b_0557 [oppA] group (B689b_0557 [oppA], B689b_0949 [oppA], B689b_1230 [oppA], B689b_1229 [oppB], B689b_1228 [oppC], B689b_1227 [oppF]) (indirect effect)
  B689b_0557 [oppA] group -> B689b_0736 [nagZ] (indirect effect)

## Genes
  B689b_0736: glycoside hydrolase [K01207; EC 3.2.1.52]
  B689b_0557: Solute-binding protein of ABC transporter system for peptides [K15580]
  B689b_0949: Solute binding protein of ABC transporter system for peptides [K15580]
  B689b_1230: Oligopeptide-binding protein oppA [K15580]
  B689b_1229: Oligopeptide transport system permease protein oppB [K15581]
  B689b_1228: Oligopeptide transport system permease protein oppC [K15582]
  B689b_1227: Oligopeptide transport ATP-binding protein oppD [K10823, K15583]
  B689b_1292: Peptidoglycan synthetase FtsI, penicillin-binding protein [K03587; EC 3.4.16.4]
